# Phosphatidylcholine biosynthesis PC(12:0/16:1(11Z)) (PW002838)

Organism: Saccharomyces cerevisiae S288C
Source: YMDB

## Reactions of these enzymes among the pathway's metabolites
1. PE(12:0/16:1(11Z)) + S-Adenosylmethionine => PE-NMe(12:0/16:1(11Z)) + Hydrogen Ion + S-Adenosylhomocysteine; enzyme: Phosphatidylethanolamine N-methyltransferase (PEM1)
2. PE-NMe(12:0/16:1(11Z)) + S-Adenosylmethionine => PE-NMe2(12:0/16:1(11Z)) + S-Adenosylhomocysteine + Hydrogen Ion; enzyme: Methylene-fatty-acyl-phospholipid synthase (OPI3)
3. PE-NMe2(12:0/16:1(11Z)) + S-Adenosylmethionine => S-Adenosylhomocysteine + Hydrogen Ion + PC(12:0/16:1(11Z)); enzyme: Methylene-fatty-acyl-phospholipid synthase (OPI3)
4. PE-NMe(12:0/16:1(11Z)) + S-Adenosyl-L-methionine => PE-NMe2(12:0/16:1(11Z)) + S-Adenosylhomocysteine + hydron; enzyme: Methylene-fatty-acyl-phospholipid synthase (OPI3)

## Proteins
Phosphatidylethanolamine N-methyltransferase (PEM1, YGR157W, P05374); Methylene-fatty-acyl-phospholipid synthase (OPI3, YJR073C, P05375)

## Metabolites
S-Adenosylhomocysteine; S-Adenosylmethionine; S-Adenosyl-L-methionine; hydron; PA(16:0/16:1(9Z)); PC(12:0/16:1(11Z)); PE-NMe2(12:0/16:1(11Z)); PE-NMe(12:0/16:1(11Z)); PE(12:0/16:1(11Z))